Butanoate metabolism in Bacteroidales bacterium UBA1458
Subsystem of 1950410.0 (lanl/friendlyNets), a genome-scale metabolic model of Bacteroidales bacterium UBA1458. It holds 4 reactions and 7 genes.
The model file names no subsystems; reactions are grouped by the subsystem or pathway that their identifiers have in BiGG, VMH, KEGG or MetaCyc, so a group may be only a fragment of its pathway.

1. Butanoyl-CoA:acetate CoA-transferase, EC 2.8.3.8
   Butyryl-CoA + Acetate <-> Butyrate + Acetyl-CoA  (cytosol)
   Genes: MDA3821766.1 or MDA3821767.1

2. rxn02527, EC 1.1.1.-
   Butanal + NADH + H+ <-> n-Butanol + NAD  (cytosol)
   Genes: MDA3823007.1

3. Acetoacetate:CoA ligase (AMP-forming), EC 6.2.1.16
   ATP + CoA + Acetoacetate -> PPi + AMP + H+ + Acetoacetyl-CoA  (cytosol)
   Genes: MDA3822228.1 or MDA3822925.1 or MDA3821412.1

4. butanoyl-CoA:phosphate butanoyltransferase, EC 2.3.1.19
   Phosphate + Butyryl-CoA <-> Butanoylphosphate + CoA  (cytosol)
   Genes: MDA3821057.1

Genes: MDA3821766.1, MDA3821767.1, MDA3823007.1, MDA3822228.1, MDA3822925.1, MDA3821412.1, MDA3821057.1